EMBL GEMs Leptotrichia buccalis C 1013 b DSM 1135: Murein Biosynthesis
Organism: Leptotrichia buccalis C 1013 b DSM 1135
10 reactions and 4 genes.
The model file names no subsystems; reactions are grouped by the subsystem or pathway that their identifiers have in BiGG, VMH, KEGG or MetaCyc, so a group may be only a fragment of its pathway.

- H2O + Two linked disacharide pentapeptide and tripeptide murein units (uncrosslinked, middle of chain) -> D-Alanine + Two linked disacharide tetrapeptide and tripeptide murein units (uncrosslinked, middle of chain) in the periplasm. Murein D,D-carboxypeptidase (murein5p3p) (periplasm) (EC 3.4.16.4), encoded by WP_015770086.1.
- 2 Undecaprenyl-diphospho-N-acetylmuramoyl-(N-acetylglucosamine)-L-ala-D-glu-meso-2,6-diaminopimeloyl-D-ala-D-ala [cytosol] -> 2 H+ [cytosol] + 2 Undecaprenyl diphosphate [cytosol] + Two linked disacharide pentapeptide murein units (uncrosslinked, middle of chain) [periplasm]. Murein polymerizing transglycosylase, encoded by WP_015769414.1 or WP_015770426.1.
- Two linked disacharide pentapeptide murein units (uncrosslinked, middle of chain) -> D-Alanine + Two disacharide linked murein units, pentapeptide crosslinked tetrapeptide (A2pm->D-ala) (middle of chain) in the periplasm. Murein crosslinking transpeptidase 1A:(A2pm->D-ala) (periplasm), encoded by WP_012806438.1.
- H2O + Two disacharide linked murein units, pentapeptide crosslinked tetrapeptide (A2pm->D-ala) (middle of chain) -> D-Alanine + Two disacharide linked murein units, tetrapeptide corsslinked tetrapeptide (A2pm->D-ala) (middle of chain) in the periplasm. Murein D,D-carboxypeptidase (murein5px4p) (periplasm) (EC 3.4.16.4), encoded by WP_015770086.1.
- Two linked disacharide pentapeptide murein units (uncrosslinked, middle of chain) -> D-Alanyl-D-alanine + Two disacharide linked murein units, pentapeptide corsslinked tripeptide (A2pm->A2pm) (middle of chain) in the periplasm. Murein crosslinking transpeptidase 1B:(A2pm->A2pm) (periplasm), encoded by WP_012806438.1.
- H2O + Two linked disacharide pentapeptide murein units (uncrosslinked, middle of chain) -> D-Alanine + Two linked disacharide pentapeptide and tetrapeptide murein units (uncrosslinked, middle of chain) in the periplasm. Murein D,D-carboxypeptidase (murein5p5p) (periplasm) (EC 3.4.16.4), encoded by WP_015770086.1.
- H2O + Two linked disacharide pentapeptide and tetrapeptide murein units (uncrosslinked, middle of chain) -> D-Alanine + Two linked disacharide tetrapeptide murein units (uncrosslinked, middle of chain) in the periplasm. Murein D,D-carboxypeptidase (murein5p4p) (periplasm) (EC 3.4.16.4), encoded by WP_015770086.1.
- Undecaprenyl-diphospho-N-acetylmuramoyl-(N-acetylglucosamine)-L-ala-D-glu-meso-2,6-diaminopimeloyl-D-ala-D-ala [cytosol] + Two linked disacharide pentapeptide murein units (uncrosslinked, middle of chain) [periplasm] -> H+ [cytosol] + Undecaprenyl diphosphate [cytosol] + Three linked disacharide pentapeptide murein units (uncrosslinked, middle of chain) [periplasm]. Murein polymerizing transglycosylase 2 (three linked units), no gene assigned.
- Three linked disacharide pentapeptide murein units (uncrosslinked, middle of chain) -> 2 D-Alanine + Three disacharide linked murein units (pentapeptide crosslinked tetrapeptide (A2pm->D-ala) tetrapeptide corsslinked tetrapeptide (A2pm->D-ala)) (middle of chain) in the periplasm. Murein crosslinking transpeptidase 1A:(A2pm->D-ala) (periplasm), encoded by WP_012806438.1.
- H2O + Three disacharide linked murein units (pentapeptide crosslinked tetrapeptide (A2pm->D-ala) tetrapeptide corsslinked tetrapeptide (A2pm->D-ala)) (middle of chain) -> D-Alanine + Three disacharide linked murein units (tetrapeptide crosslinked tetrapeptide (A2pm->D-ala) & tetrapeptide corsslinked tetrapeptide (A2pm->D-ala)) (middle of chain) in the periplasm. Murein D,D-carboxypeptidase (murein5px4px4p) (periplasm) (EC 3.4.16.4), encoded by WP_015770086.1.

Genes: WP_012806438.1, WP_015770086.1, WP_015769414.1, WP_015770426.1